One subsystem of AGORA2 Campylobacter coli 84 2, a genome-scale metabolic model of Campylobacter coli 84 2, version 2.01: 8 reactions and 9 genes.

1. Formate Dehydrogenase, EC 1.2.1.2
   Formate + NAD+ => CO2 + NADH  (cytosol)
   Genes: CCO12_RS04045

2. Formamide hydro-lyase
   Formamide <=> hydrogen cyanide + H2O  (cytosol)
   Genes: CCO12_RS06250 or CCO12_RS06245

3. Glycolaldehyde dehydrogenase, EC 1.2.1.21
   glycolaldehyde + H2O + NAD+ <=> glycolate + 2 H+ + NADH  (cytosol)
   Genes: CCO12_RS06215

4. Glycolate oxidase, EC 1.1.3.15
   glycolate + O2 => glyoxylate + Hydrogen peroxide  (cytosol)
   Genes: CCO12_RS02000

5. Glyoxylate Oxidase
   glyoxylate + H2O + NAD+ => 2 H+ + NADH + oxalate(2-)  (cytosol)
   Genes: aldA [WP_002779469.1]

6. Glyoxylate:NADP+ oxidoreductase (CoA-oxalylating)
   CoA + glyoxylate + NADP+ <=> NADPH + oxalyl-CoA  (cytosol)
   Genes: fdh3B [WP_002779352.1] or WP_002799826.1 or WP_002799827.1

7. (S)-2-Hydroxy-acid:oxygen 2-oxidoreductase
   O2 + (S)-2-Hydroxy acid <=> 2-Oxocarboxylate + Hydrogen peroxide  (cytosol)
   Genes: CCO12_RS02000

8. lacaldehyde reductase (S-propane-1,2-diol forming), EC 1.1.1.77
   H+ + (S)-lactaldehyde + NADH <=> (S)-propane-1,2-diol + NAD+  (cytosol)

Subsystem: Glyoxylate and dicarboxylate metabolism